EMBL GEMs Bacteroides vulgatus ATCC 8482: Nucleotide Salvage Pathway
Organism: Bacteroides vulgatus ATCC 8482
99 reactions and 46 genes.
The model file names no subsystems; reactions are grouped by the subsystem or pathway that their identifiers have in BiGG, VMH, KEGG or MetaCyc, so a group may be only a fragment of its pathway.

- 2',3'-Cyclic UMP + H2O => 3'-UMP + H+ in the periplasm. 2',3'-cyclic-nucleotide phosphodiesterase (UMP) (periplasm) (EC 3.1.4.16), encoded by BVU_RS13715 [WP_011965717_1].
- 3'-UMP + H2O => Phosphate + Uridine in the periplasm. 3'-nucleotidase (UMP) (periplasm) (EC 3.1.3.6), encoded by BVU_RS13715 [WP_011965717_1].
- 2',3'-Cyclic CMP + H2O => 3'-cmp + H+ in the periplasm. 2',3'-cyclic-nucleotide phosphodiesterase (CMP) (periplasm) (EC 3.1.4.16), encoded by BVU_RS13715 [WP_011965717_1].
- 3'-cmp + H2O => Cytidine + Phosphate in the periplasm. 3'-nucleotidase (CMP) (periplasm) (EC 3.1.3.6), encoded by BVU_RS13715 [WP_011965717_1].
- 2',3'-Cyclic AMP + H2O => 3'-AMP + H+ in the periplasm. 2',3'-cyclic-nucleotide phosphodiesterase (AMP) (periplasm) (EC 3.1.4.16), encoded by BVU_RS13715 [WP_011965717_1].
- 3'-AMP + H2O => Adenosine + Phosphate in the periplasm. 3'-nucleotidase (AMP) (periplasm) (EC 3.1.3.6), encoded by BVU_RS13715 [WP_011965717_1].
- 2',3'-Cyclic GMP + H2O => 3'-GMP + H+ in the periplasm. 2',3'-cyclic-nucleotide phosphodiesterase (GMP) (periplasm) (EC 3.1.4.16), encoded by BVU_RS13715 [WP_011965717_1].
- 3'-GMP + H2O => Guanosine + Phosphate in the periplasm. 3'-nucleotidase (GMP) (periplasm) (EC 3.1.3.6), encoded by BVU_RS13715 [WP_011965717_1].
- AMP + ATP <=> 2 ADP in the cytosol. Adenylate kinase (EC 2.7.4.3), encoded by BVU_RS08550 [WP_005839600_1].
- AMP + GTP <=> ADP + GDP in the cytosol. Adentylate kinase (GTP) (EC 2.7.4.4), encoded by gmk [WP_005839220_1] or BVU_RS08550 [WP_005839600_1].
- ADPribose + H2O => AMP + 2 H+ + Alpha-D-Ribose 5-phosphate in the cytosol. ADPribose diphosphatase (EC 3.6.1.13), encoded by BVU_RS16370 [WP_005845078_1] or BVU_RS11680 [WP_005846195_1].
- AMP + H2O => Adenine + Alpha-D-Ribose 5-phosphate in the cytosol. AMP nucleosidase (EC 3.2.2.4), encoded by BVU_RS16655 [WP_005842027_1].
- Adenine + 5-Phospho-alpha-D-ribose 1-diphosphate => AMP + Diphosphate in the cytosol. Adenine phosphoribosyltransferase (EC 2.4.2.8), encoded by BVU_RS06135 [WP_005843916_1].
- Adenosine + Phosphate <=> Adenine + Alpha-D-Ribose 1-phosphate in the cytosol. Purine-nucleoside phosphorylase (Adenosine) (EC 2.4.2.1), encoded by BVU_RS18295 [WP_005839407_1] or BVU_RS08145 [WP_005845051_1].
- Deoxyadenosine + Phosphate <=> 2-Deoxy-D-ribose 1-phosphate + Adenine in the cytosol. Purine-nucleoside phosphorylase (Deoxyadenosine) (EC 2.4.2.1), encoded by BVU_RS18295 [WP_005839407_1] or BVU_RS08145 [WP_005845051_1].
- Deoxyuridine + Phosphate <=> 2-Deoxy-D-ribose 1-phosphate + Uracil in the cytosol. Deoxyuridine phosphorylase (EC 2.4.2.4), encoded by BVU_RS18295 [WP_005839407_1] or BVU_RS08145 [WP_005845051_1].
- Deoxyguanosine + Phosphate <=> 2-Deoxy-D-ribose 1-phosphate + Guanine in the cytosol. Purine-nucleoside phosphorylase (Deoxyguanosine) (EC 2.4.2.4), encoded by BVU_RS18295 [WP_005839407_1] or BVU_RS08145 [WP_005845051_1].
- Deoxyinosine + Phosphate <=> 2-Deoxy-D-ribose 1-phosphate + Hypoxanthine in the cytosol. Purine-nucleoside phosphorylase (Deoxyinosine) (EC 2.4.2.4), encoded by BVU_RS18295 [WP_005839407_1] or BVU_RS08145 [WP_005845051_1].
- Hypoxanthine + 5-Phospho-alpha-D-ribose 1-diphosphate => IMP + Diphosphate in the cytosol. Hypoxanthine phosphoribosyltransferase (Hypoxanthine) (EC 2.4.2.8), encoded by hpt [WP_011965263_1].
- H2O + IMP => Inosine + Phosphate in the cytosol. 5'-nucleotidase (IMP) (EC 3.1.3.5), encoded by BVU_RS00750 [WP_005853502_1].
- Inosine + Phosphate <=> Hypoxanthine + Alpha-D-Ribose 1-phosphate in the cytosol. Purine-nucleoside phosphorylase (Inosine) (EC 2.4.2.15), encoded by BVU_RS18295 [WP_005839407_1] or BVU_RS08145 [WP_005845051_1].
- Guanosine + Phosphate <=> Guanine + Alpha-D-Ribose 1-phosphate in the cytosol. Purine-nucleoside phosphorylase (Guanosine) (EC 2.4.2.15), encoded by BVU_RS18295 [WP_005839407_1] or BVU_RS08145 [WP_005845051_1].
- Guanine + H+ + H2O => Ammonium + Xanthine in the cytosol. Guanine deaminase (EC 3.5.4.3), encoded by BVU_RS09765 [WP_005845831_1].
- Phosphate + Xanthosine <=> Alpha-D-Ribose 1-phosphate + Xanthine in the cytosol. Purine-nucleoside phosphorylase (Xanthosine) (EC 2.4.2.1), encoded by BVU_RS18295 [WP_005839407_1] or BVU_RS08145 [WP_005845051_1].
- 5-Phospho-alpha-D-ribose 1-diphosphate + Xanthine => Diphosphate + Xanthosine 5'-phosphate in the cytosol. Xanthine phosphoribosyltransferase (EC 2.4.2.8), encoded by xpt [WP_005847479_1].
- H2O + Xanthosine 5'-phosphate => Phosphate + Xanthosine in the cytosol. 5'-nucleotidase (XMP) (EC 3.1.3.5), encoded by BVU_RS00750 [WP_005853502_1] or BVU_RS13715 [WP_011965717_1].
- Guanine + 5-Phospho-alpha-D-ribose 1-diphosphate => GMP + Diphosphate in the cytosol. Guanine phosphoribosyltransferase (EC 2.4.2.8), encoded by BVU_RS06135 [WP_005843916_1] or hpt [WP_011965263_1].
- ATP + GMP <=> ADP + GDP in the cytosol. Guanylate kinase (GMP:ATP) (EC 2.7.4.8), encoded by gmk [WP_005839220_1].
- GMP + H2O => Guanosine + Phosphate in the cytosol. 5'-nucleotidase (GMP) (EC 3.1.3.5), encoded by BVU_RS00750 [WP_005853502_1] or BVU_RS13715 [WP_011965717_1].
- 5-Phospho-alpha-D-ribose 1-diphosphate + Uracil => Diphosphate + UMP in the cytosol. Uracil phosphoribosyltransferase (EC 2.4.2.9), encoded by upp [WP_005844410_1].
- H2O + UMP => Phosphate + Uridine in the cytosol. 5'-nucleotidase (UMP) (EC 3.1.3.5), encoded by BVU_RS09320 [WP_005842658_1] or BVU_RS00750 [WP_005853502_1] or BVU_RS13715 [WP_011965717_1].
- ATP + Uridine => ADP + H+ + UMP in the cytosol. Uridine kinase  ATPUridine (EC 2.7.1.48), encoded by udk [WP_008671116_1] or BVU_RS07200 [WP_085930160_1].
- ATP + UMP <=> ADP + UDP in the cytosol. UMP kinase (EC 2.7.4.4), encoded by pyrH [WP_005839859_1] or panC [WP_005843459_1] or cmk [WP_005845849_1].
- GTP + Uridine => GDP + H+ + UMP in the cytosol. Uridine kinase (GTP:Uridine) (EC 2.7.1.48), encoded by udk [WP_008671116_1] or BVU_RS07200 [WP_085930160_1].
- 2 ATP + H+ => P1,P4-Bis(5'-adenosyl) tetraphosphate + Diphosphate in the cytosol. Ap4A synthetase (EC 2.7.7), encoded by lysS [WP_012056015_1].
- P1,P4-Bis(5'-adenosyl) tetraphosphate + H2O => 2 ADP + 2 H+ in the cytosol. Ap4A hydrolase (EC 3.6.1.41), no gene assigned.
- ATP + H+ + H2O => ITP + Ammonium in the cytosol. ATP amine hydrolysis (spontaneous) (EC 3.5.4.18), spontaneous (no gene).
- AMP + ITP <=> ADP + IDP in the cytosol. Adentylate kinase (ITP), encoded by BVU_RS08550 [WP_005839600_1].
- H2O + ITP => H+ + IDP + Phosphate in the cytosol. Nucleoside-triphosphatase (ITP) (EC 3.6.1.5), encoded by rsgA [WP_005839841_1].
- H2O + ITP => H+ + IMP + Diphosphate in the cytosol. Nucleoside triphosphate pyrophosphorylase (itp) (EC 3.6.1.8), encoded by BVU_RS05795 [WP_005844057_1] or WP_085930165.1.
- Cytosine + H+ + H2O => Ammonium + Uracil in the cytosol. Cytosine deaminase (EC 3.5.4.1), encoded by BVU_RS09530 [WP_005839880_1].
- ATP + CMP <=> ADP + CDP in the cytosol. Cytidylate kinase (CMP) (EC 2.7.4.25), encoded by panC [WP_005843459_1] or cmk [WP_005845849_1].
- ATP + CDP <=> ADP + CTP in the cytosol. Nucleoside-diphosphate kinase (ATP:CDP) (EC 2.7.4.6), encoded by ndk [WP_005840793_1].
- CTP + H2O => CDP + H+ + Phosphate in the cytosol. Nucleoside-triphosphatase (CTP) (EC 3.6.1.5), encoded by rsgA [WP_005839841_1].
- CDP + Reduced thioredoxin => DCDP + H2O + Oxidized thioredoxin in the cytosol. Ribonucleoside-diphosphate reductase (CDP) (EC 1.17.4.1), encoded by trxA [WP_005838762_1] or trxA [WP_005839896_1] or BVU_RS00015 [WP_011964588_1] or (BVU_RS15620 [WP_005846509_1] and BVU_RS15615 [WP_005846512_1]).
- ATP + DCMP <=> ADP + DCDP in the cytosol. Cytidylate kinase (dCMP) (EC 2.7.4.25), encoded by cmk [WP_005845849_1].
- ATP + DCDP <=> ADP + DCTP in the cytosol. Nucleoside-diphosphate kinase (ATP:dCDP) (EC 2.7.4.6), encoded by ndk [WP_005840793_1].
- DCTP + H2O => DCMP + H+ + Diphosphate in the cytosol. Nucleoside triphosphate pyrophosphorylase (dctp) (EC 3.6.1.65), encoded by WP_085930165.1.
- DCMP + H2O => Deoxycytidine + Phosphate in the cytosol. 5'-nucleotidase (dCMP) (EC 3.1.3.89), encoded by BVU_RS13715 [WP_011965717_1].
- Deoxycytidine + H+ + H2O => Deoxyuridine + Ammonium in the cytosol. Deoxycytidine deaminase (EC 3.5.4.5), encoded by BVU_RS11740 [WP_008781946_1].
- ATP + Deoxyuridine => ADP + DUMP + H+ in the cytosol. Deoxyuridine kinase (ATP:Deoxyuridine) (EC 2.7.1.21), encoded by BVU_RS09305 [WP_005842663_1].
- DUMP + H2O => Deoxyuridine + Phosphate in the cytosol. 5'-nucleotidase (dUMP) (EC 3.1.3.89), encoded by BVU_RS09320 [WP_005842658_1] or BVU_RS13715 [WP_011965717_1].
- DUMP + 5,10-Methylenetetrahydrofolate => 7,8-Dihydrofolate + DTMP in the cytosol. Thymidylate synthase (EC 2.1.1.45), encoded by BVU_RS09885 [WP_011965387_1].
- ATP + DTMP <=> ADP + DTDP in the cytosol. DTMP kinase (EC 2.7.4.9), no gene assigned.
- ATP + DTDP <=> ADP + DTTP in the cytosol. Nucleoside-diphosphate kinase (ATP:dTDP) (EC 2.7.4.6), encoded by ndk [WP_005840793_1].
- DTTP + H2O => DTMP + H+ + Diphosphate in the cytosol. Nucleoside triphosphate pyrophosphorylase (dttp) (EC 3.6.1.19), encoded by WP_085930165.1.
- DTMP + H2O => Phosphate + Thymidine in the cytosol. 5'-nucleotidase (dTMP) (EC 3.1.3.89), encoded by BVU_RS09320 [WP_005842658_1] or BVU_RS13715 [WP_011965717_1].
- ATP + Thymidine => ADP + DTMP + H+ in the cytosol. Thymidine kinase (ATP:thymidine) (EC 2.7.1.21), encoded by BVU_RS09305 [WP_005842663_1].
- ATP + DUMP <=> ADP + DUDP in the cytosol. Uridylate kinase (dUMP) (EC 2.7.4.9), encoded by pyrH [WP_005839859_1] or cmk [WP_005845849_1].
- ATP + DUDP <=> ADP + DUTP in the cytosol. Nucleoside-diphosphate kinase (ATP:dUDP) (EC 2.7.4.6), encoded by ndk [WP_005840793_1].
- DUTP + H2O => DUMP + H+ + Diphosphate in the cytosol. DUTP diphosphatase (EC 3.6.1.23), encoded by dut [WP_005845350_1].
- CTP + H2O => CMP + H+ + Diphosphate in the cytosol. Nucleoside triphosphate pyrophosphorylase (ctp) (EC 3.6.1.8), encoded by WP_085930165.1.
- CTP + Reduced thioredoxin => DCTP + H2O + Oxidized thioredoxin in the cytosol. Ribonucleoside triphosphate reductase  CTP (EC 1.17.4.2), encoded by nrdD [WP_005846490_1] or trxA [WP_005848510_1] or BVU_RS08410 [WP_011965249_1].
- 2 GTP => 2 Diphosphate + Cyclic diguanosine monophosphate in the cytosol. Diguanylate cyclase, encoded by BVU_RS02785 [WP_005845987_1] or BVU_RS01940 [WP_005852895_1] or BVU_RS08470 [WP_011965253_1] or BVU_RS19830 [WP_012055964_1] or BVU_RS04935 [WP_041174517_1].
- GTP + H+ + H2O => Ammonium + XTP in the cytosol. GTP amine hydrolysis (spontaneous), spontaneous (no gene).
- H2O + XTP => H+ + Diphosphate + Xanthosine 5'-phosphate in the cytosol. Nucleoside triphosphate pyrophosphorylase (xtp) (EC 3.6.1.66), encoded by BVU_RS05795 [WP_005844057_1].
- H2O + 5-Phosphoguanylyl(3->5)guanosine => 2 GMP + H+ in the cytosol. Linear diguanylate phosphodiesterase, no gene assigned.
- H+ + Malonate semialdehyde + NADPH => 3-Hydroxypropanoate + NADP+ in the cytosol. Malonic semialdehyde reductase (EC 1.1.1.298), encoded by BVU_RS12520 [WP_005848295_1].
- ATP + GDP <=> ADP + GTP in the cytosol. Nucleoside-diphosphate kinase (ATP:GDP) (EC 2.7.4.6), encoded by ndk [WP_005840793_1].
- ATP + UDP <=> ADP + UTP in the cytosol. Nucleoside-diphosphate kinase (ATP:UDP) (EC 2.7.4.6), encoded by ndk [WP_005840793_1].
- H2O + UTP => H+ + Diphosphate + UMP in the cytosol. Nucleoside triphosphate pyrophosphorylase (utp) (EC 3.6.1.8), encoded by WP_085930165.1.
- Reduced thioredoxin + UTP => DUTP + H2O + Oxidized thioredoxin in the cytosol. Ribonucleoside triphosphate reductase  UTP (EC 1.17.4.2), encoded by nrdD [WP_005846490_1] or trxA [WP_005848510_1] or BVU_RS08410 [WP_011965249_1].
- ATP + H+ + Nicotinate D-ribonucleotide <=> Deamino-NAD+ + Diphosphate in the cytosol. Nicotinate-nucleotide adenylyltransferase (EC 2.7.7.18), encoded by nadD [WP_005853621_1] or BVU_RS06745 [WP_011965141_1].
- CMP + H2O => Cytidine + Phosphate in the cytosol. 5'-nucleotidase (CMP) (EC 3.1.3.91), encoded by BVU_RS00750 [WP_005853502_1] or BVU_RS13715 [WP_011965717_1].
- Cytidine + H+ + H2O => Ammonium + Uridine in the cytosol. Cytidine deaminase (EC 3.5.4.5), encoded by BVU_RS11740 [WP_008781946_1].
- ATP + Cytidine => ADP + CMP + H+ in the cytosol. ATP:cytidine 5'-phosphotransferase (EC 2.7.1.48), encoded by udk [WP_008671116_1].
- Cytidine + GTP => CMP + GDP + H+ in the cytosol. Cytidine kinase (GTP) (EC 2.7.1.48), encoded by udk [WP_008671116_1] or BVU_RS07200 [WP_085930160_1].
- AMP + H2O => Adenosine + Phosphate in the cytosol. 5'-nucleotidase (AMP) (EC 3.1.3.5), encoded by BVU_RS00750 [WP_005853502_1] or BVU_RS13715 [WP_011965717_1].
- Adenosine + ATP => ADP + AMP + H+ in the cytosol. Adenosine kinase (EC 2.7.1.74), encoded by BVU_RS08550 [WP_005839600_1].
- GTP + H2O => GDP + H+ + Phosphate in the cytosol. Nucleoside-triphosphatase (GTP) (EC 3.6.5.6), encoded by rsgA [WP_005839841_1].
- GTP + H2O => GMP + H+ + Diphosphate in the cytosol. Nucleoside triphosphate pyrophosphorylase (gtp) (EC 3.6.1.8), encoded by WP_085930165.1.
- ATP + H2O => AMP + H+ + Diphosphate in the cytosol. Nucleoside triphosphate pyrophosphorylase (atp) (EC 3.6.1.8), encoded by WP_085930165.1.
- ADP + Reduced thioredoxin => DADP + H2O + Oxidized thioredoxin in the cytosol. Ribonucleoside-diphosphate reductase (ADP) (EC 1.17.4.1), encoded by trxA [WP_005838762_1] or trxA [WP_005839896_1] or BVU_RS00015 [WP_011964588_1] or (BVU_RS15620 [WP_005846509_1] and BVU_RS15615 [WP_005846512_1]).
- ATP + DAMP <=> ADP + DADP in the cytosol. Deoxyadenylate kinase (EC 2.7.4.3), encoded by BVU_RS08550 [WP_005839600_1] or BVU_RS08420 [WP_041174429_1].
- ATP + DADP <=> ADP + DATP in the cytosol. Nucleoside-diphosphate kinase (ATP:dADP) (EC 2.7.4.6), encoded by ndk [WP_005840793_1].
- DATP + H+ + H2O => DITP + Ammonium in the cytosol. DATP amine hydrolysis (spontaneous), spontaneous (no gene).
- DITP + H2O => DIMP + H+ + Diphosphate in the cytosol. Nucleoside triphosphate pyrophosphorylase (ditp) (EC 3.6.1.66), encoded by BVU_RS05795 [WP_005844057_1] or WP_085930165.1.
- DIMP + H2O => Deoxyinosine + Phosphate in the cytosol. 5'-nucleotidase (dIMP), no gene assigned.
- DATP + H2O => DAMP + H+ + Diphosphate in the cytosol. Nucleoside triphosphate pyrophosphorylase (datp) (EC 3.6.1.19), encoded by WP_085930165.1.
- DAMP + H2O => Deoxyadenosine + Phosphate in the cytosol. 5'-nucleotidase (dAMP) (EC 3.1.3.89), encoded by BVU_RS13715 [WP_011965717_1].
- GDP + Reduced thioredoxin => DGDP + H2O + Oxidized thioredoxin in the cytosol. Ribonucleoside-diphosphate reductase (GDP) (EC 1.17.4.1), encoded by trxA [WP_005838762_1] or trxA [WP_005839896_1] or BVU_RS00015 [WP_011964588_1] or (BVU_RS15620 [WP_005846509_1] and BVU_RS15615 [WP_005846512_1]).
- ATP + DGMP <=> ADP + DGDP in the cytosol. Deoxyguanylate kinase (dGMP:ATP) (EC 2.7.4.8), encoded by gmk [WP_005839220_1].
- ATP + DGDP <=> ADP + DGTP in the cytosol. Nucleoside-diphosphate kinase (ATP:dGDP) (EC 2.7.4.6), encoded by ndk [WP_005840793_1].
- DGTP + H2O => DGMP + H+ + Diphosphate in the cytosol. Nucleoside triphosphate pyrophosphorylase (dgtp) (EC 3.6.1.19), encoded by WP_085930165.1.
- DGMP + H2O => Deoxyguanosine + Phosphate in the cytosol. 5'-nucleotidase (dGMP) (EC 3.1.3.89), encoded by BVU_RS13715 [WP_011965717_1].
- DGTP + H2O => Deoxyguanosine + Inorganic triphosphate in the cytosol. Nucleoside triphosphate tripolyhydrolase (EC 3.1.5.1), encoded by BVU_RS07125 [WP_011965169_1].
- Reduced thioredoxin + UDP => DUDP + H2O + Oxidized thioredoxin in the cytosol. Ribonucleoside-diphosphate reductase (UDP) (EC 1.17.4.1), encoded by trxA [WP_005838762_1] or trxA [WP_005839896_1] or BVU_RS00015 [WP_011964588_1] or (BVU_RS15620 [WP_005846509_1] and BVU_RS15615 [WP_005846512_1]).
- ATP + Reduced thioredoxin => DATP + H2O + Oxidized thioredoxin in the cytosol. Ribonucleoside triphosphate reductase  ATP (EC 1.17.4.2), encoded by nrdD [WP_005846490_1] or trxA [WP_005848510_1] or BVU_RS08410 [WP_011965249_1].
- GTP + Reduced thioredoxin => DGTP + H2O + Oxidized thioredoxin in the cytosol. Ribonucleoside triphosphate reductase  GTP (EC 1.17.4.2), encoded by nrdD [WP_005846490_1] or trxA [WP_005848510_1] or BVU_RS08410 [WP_011965249_1].